Lactobacillus crispatus strain OAB24-B (Tjmoutinho/Lactobacillus): Transport
Organism: Lactobacillus crispatus
97 reactions and 71 genes.
The model file names no subsystems; reactions are grouped by the subsystem or pathway that their identifiers have in BiGG, VMH, KEGG or MetaCyc, so a group may be only a fragment of its pathway.

reaction | equation | compartment | EC | gene rule | PMID
rxn10118_c: hydrogenase (ubiquinone-8: 2 protons) | 2 H+ [cytosol] + H2 [cytosol] + Ubiquinone-8 [cytosol] -> 2 H+ [extracellular] + Ubiquinol-8 [cytosol] | several | 1.18.99.1 | 47770__SBML_DOT+SBML_DOT__peg_._832 | -
rxn05614_c: L-methionine R-oxide transport via ABC system | H2O [cytosol] + ATP [cytosol] + L-methionine R-oxide [extracellular] -> ADP [cytosol] + Phosphate [cytosol] + H+ [cytosol] + L-methionine R-oxide [cytosol] | several | - | (47770__SBML_DOT+SBML_DOT__peg_._1692 or 47770__SBML_DOT+SBML_DOT__peg_._2257 or 47770__SBML_DOT+SBML_DOT__peg_._729) and 47770__SBML_DOT+SBML_DOT__peg_._731 | -
rxn10344_c: Lead (Pb+2) ABC transporter | H2O [cytosol] + ATP [cytosol] + Pb [cytosol] -> ADP [cytosol] + Phosphate [cytosol] + H+ [cytosol] + Pb [extracellular] | several | - | 47770__SBML_DOT+SBML_DOT__peg_._1835 | -
rxn05582_c: glycine transport in/out via proton symport | Glycine [extracellular] + H+ [extracellular] <-> Glycine [cytosol] + H+ [cytosol] | several | 2.A.3.1.- | 47770__SBML_DOT+SBML_DOT__peg_._204 or 47770__SBML_DOT+SBML_DOT__peg_._2137 | -
rxn05542_c: oligopeptide-transporting ATPase | H2O [cytosol] + ATP [cytosol] + L-alanylglycine [extracellular] -> ADP [cytosol] + Phosphate [cytosol] + H+ [cytosol] + L-alanylglycine [cytosol] | several | 3.6.3.23, 3.A.1.5.- | (47770__SBML_DOT+SBML_DOT__peg_._258 or 47770__SBML_DOT+SBML_DOT__peg_._294) or (47770__SBML_DOT+SBML_DOT__peg_._260 or 47770__SBML_DOT+SBML_DOT__peg_._292) or (47770__SBML_DOT+SBML_DOT__peg_._257 or 47770__SBML_DOT+SBML_DOT__peg_._293) or (47770__SBML_DOT+SBML_DOT__peg_._1178 or 47770__SBML_DOT+SBML_DOT__peg_._1214 or 47770__SBML_DOT+SBML_DOT__peg_._1223 or 47770__SBML_DOT+SBML_DOT__peg_._1228 or 47770__SBML_DOT+SBML_DOT__peg_._1306 or 47770__SBML_DOT+SBML_DOT__peg_._1359 or 47770__SBML_DOT+SBML_DOT__peg_._154 or 47770__SBML_DOT+SBML_DOT__peg_._1902 or 47770__SBML_DOT+SBML_DOT__peg_._1903 or 47770__SBML_DOT+SBML_DOT__peg_._1934 or 47770__SBML_DOT+SBML_DOT__peg_._1957 or 47770__SBML_DOT+SBML_DOT__peg_._1958 or 47770__SBML_DOT+SBML_DOT__peg_._565 or 47770__SBML_DOT+SBML_DOT__peg_._569) | -
rxn05545_c: Dipeptide transport via ABC system (ala-thr) | H2O [cytosol] + ATP [cytosol] + ala-L-Thr-L [extracellular] -> ADP [cytosol] + Phosphate [cytosol] + H+ [cytosol] + ala-L-Thr-L [cytosol] | several | 3.A.1.5.- | (47770__SBML_DOT+SBML_DOT__peg_._258 or 47770__SBML_DOT+SBML_DOT__peg_._294) or (47770__SBML_DOT+SBML_DOT__peg_._260 or 47770__SBML_DOT+SBML_DOT__peg_._292) or (47770__SBML_DOT+SBML_DOT__peg_._257 or 47770__SBML_DOT+SBML_DOT__peg_._293) or (47770__SBML_DOT+SBML_DOT__peg_._1178 or 47770__SBML_DOT+SBML_DOT__peg_._1214 or 47770__SBML_DOT+SBML_DOT__peg_._1223 or 47770__SBML_DOT+SBML_DOT__peg_._1228 or 47770__SBML_DOT+SBML_DOT__peg_._1306 or 47770__SBML_DOT+SBML_DOT__peg_._1359 or 47770__SBML_DOT+SBML_DOT__peg_._154 or 47770__SBML_DOT+SBML_DOT__peg_._1902 or 47770__SBML_DOT+SBML_DOT__peg_._1903 or 47770__SBML_DOT+SBML_DOT__peg_._1934 or 47770__SBML_DOT+SBML_DOT__peg_._1957 or 47770__SBML_DOT+SBML_DOT__peg_._1958 or 47770__SBML_DOT+SBML_DOT__peg_._565 or 47770__SBML_DOT+SBML_DOT__peg_._569) | -
rxn05541_c: Dipeptide transport via ABC system (ala-glu) | H2O [cytosol] + ATP [cytosol] + ala-L-glu-L [extracellular] -> ADP [cytosol] + Phosphate [cytosol] + H+ [cytosol] + ala-L-glu-L [cytosol] | several | 3.A.1.5.- | (47770__SBML_DOT+SBML_DOT__peg_._258 or 47770__SBML_DOT+SBML_DOT__peg_._294) or (47770__SBML_DOT+SBML_DOT__peg_._260 or 47770__SBML_DOT+SBML_DOT__peg_._292) or (47770__SBML_DOT+SBML_DOT__peg_._257 or 47770__SBML_DOT+SBML_DOT__peg_._293) or (47770__SBML_DOT+SBML_DOT__peg_._1178 or 47770__SBML_DOT+SBML_DOT__peg_._1214 or 47770__SBML_DOT+SBML_DOT__peg_._1223 or 47770__SBML_DOT+SBML_DOT__peg_._1228 or 47770__SBML_DOT+SBML_DOT__peg_._1306 or 47770__SBML_DOT+SBML_DOT__peg_._1359 or 47770__SBML_DOT+SBML_DOT__peg_._154 or 47770__SBML_DOT+SBML_DOT__peg_._1902 or 47770__SBML_DOT+SBML_DOT__peg_._1903 or 47770__SBML_DOT+SBML_DOT__peg_._1934 or 47770__SBML_DOT+SBML_DOT__peg_._1957 or 47770__SBML_DOT+SBML_DOT__peg_._1958 or 47770__SBML_DOT+SBML_DOT__peg_._565 or 47770__SBML_DOT+SBML_DOT__peg_._569) | -
rxn05647_c: salicin transport via PEP:Pyr PTS | Phosphoenolpyruvate [cytosol] + Salicin [extracellular] <-> Pyruvate [cytosol] + Salicin-6P [cytosol] | several | - | 47770__SBML_DOT+SBML_DOT__peg_._1199 and 47770__SBML_DOT+SBML_DOT__peg_._2234 and 47770__SBML_DOT+SBML_DOT__peg_._2234 and 47770__SBML_DOT+SBML_DOT__peg_._2234 | -
rxn05569_c: D-glucosamine transport via PEP:Pyr PTS | Phosphoenolpyruvate [cytosol] + GLUM [extracellular] <-> Pyruvate [cytosol] + D-Glucosamine phosphate [cytosol] | several | - | 47770__SBML_DOT+SBML_DOT__peg_._1199 | -
rxn05560_c: D-fructose transport via PEP:Pyr PTS | Phosphoenolpyruvate [cytosol] + D-Fructose [extracellular] <-> Pyruvate [cytosol] + D-fructose-1-phosphate [cytosol] | several | - | 47770__SBML_DOT+SBML_DOT__peg_._1199 and 47770__SBML_DOT+SBML_DOT__peg_._384 and 47770__SBML_DOT+SBML_DOT__peg_._384 and 47770__SBML_DOT+SBML_DOT__peg_._384 | -
rxn05617_c: mannitol transport via PEP:Pyr PTS | Phosphoenolpyruvate [cytosol] + D-Mannitol [extracellular] <-> Pyruvate [cytosol] + D-mannitol-1-phosphate [cytosol] | several | - | 47770__SBML_DOT+SBML_DOT__peg_._1199 | -
rxn05607_c: maltose transport via PEP:Pyr PTS | Phosphoenolpyruvate [cytosol] + Maltose [extracellular] <-> Pyruvate [cytosol] + maltose-6-phosphate [cytosol] | several | - | 47770__SBML_DOT+SBML_DOT__peg_._1199 | -
rxn05655_c: sucrose transport via PEP:Pyr PTS | Phosphoenolpyruvate [cytosol] + Sucrose [extracellular] <-> Pyruvate [cytosol] + 6-Phosphosucrose [cytosol] | several | - | 47770__SBML_DOT+SBML_DOT__peg_._1199 and 47770__SBML_DOT+SBML_DOT__peg_._555 and 47770__SBML_DOT+SBML_DOT__peg_._555 | -
rxn05567_c: Galactitol transport via PEP:Pyr PTS | Phosphoenolpyruvate [cytosol] + Dulcose [extracellular] <-> Pyruvate [cytosol] + Galactitol 1-phosphate [cytosol] | several | - | 47770__SBML_DOT+SBML_DOT__peg_._1199 | -
rxn05485_c: N-Acetyl-D-glucosamine transport via PEP:Pyr PTS | Phosphoenolpyruvate [cytosol] + N-Acetyl-D-glucosamine [extracellular] <-> Pyruvate [cytosol] + N-Acetyl-D-glucosamine 6-phosphate [cytosol] | several | - | 47770__SBML_DOT+SBML_DOT__peg_._1199 | -
rxn05501_c: arbutin transport via PEP:Pyr PTS | Phosphoenolpyruvate [cytosol] + Ursin [extracellular] <-> Pyruvate [cytosol] + Arbutin-6P [cytosol] | several | - | 47770__SBML_DOT+SBML_DOT__peg_._1199 and 47770__SBML_DOT+SBML_DOT__peg_._2234 and 47770__SBML_DOT+SBML_DOT__peg_._2234 and 47770__SBML_DOT+SBML_DOT__peg_._2234 | -
rxn10184_c: D-sorbitol transport via PEP:Pyr PTS | Phosphoenolpyruvate [cytosol] + Sorbitol [extracellular] <-> Pyruvate [cytosol] + Sorbitol 6-phosphate [cytosol] | several | - | 47770__SBML_DOT+SBML_DOT__peg_._1199 | -
rxn05610_c: D-mannose transport via PEP:Pyr PTS | Phosphoenolpyruvate [cytosol] + D-Mannose [extracellular] <-> Pyruvate [cytosol] + D-mannose-6-phosphate [cytosol] | several | - | 47770__SBML_DOT+SBML_DOT__peg_._2133 or (47770__SBML_DOT+SBML_DOT__peg_._1199 and 47770__SBML_DOT+SBML_DOT__peg_._1619 and 47770__SBML_DOT+SBML_DOT__peg_._1619 and 47770__SBML_DOT+SBML_DOT__peg_._2132) | -
rxn05226_c: D-glucose transport via PEP:Pyr PTS | D-Glucose [extracellular] + Phosphoenolpyruvate [cytosol] <-> Pyruvate [cytosol] + D-glucose-6-phosphate [cytosol] | several | - | 47770__SBML_DOT+SBML_DOT__peg_._1199 | -
rxn02005_c: trehalose transport via PEP:Pyr PTS | Phosphoenolpyruvate [cytosol] + TRHL [extracellular] <-> Pyruvate [cytosol] + Trehalose 6-phosphate [cytosol] | several | - | 47770__SBML_DOT+SBML_DOT__peg_._1199 and 47770__SBML_DOT+SBML_DOT__peg_._2218 and 47770__SBML_DOT+SBML_DOT__peg_._2218 | -
rxn05518_c: cellobiose transport via PEP:Pyr PTS | Phosphoenolpyruvate [cytosol] + CELB [extracellular] <-> Pyruvate [cytosol] + cellobiose 6-phoshate [cytosol] | several | - | (47770__SBML_DOT+SBML_DOT__peg_._1520 or 47770__SBML_DOT+SBML_DOT__peg_._1858 or 47770__SBML_DOT+SBML_DOT__peg_._1859 or 47770__SBML_DOT+SBML_DOT__peg_._1860 or 47770__SBML_DOT+SBML_DOT__peg_._2187 or 47770__SBML_DOT+SBML_DOT__peg_._778 or 47770__SBML_DOT+SBML_DOT__peg_._895) or 47770__SBML_DOT+SBML_DOT__peg_._1687 | -
rxn05516_c: Cadmium-translocating P-type ATPase | H2O [cytosol] + ATP [cytosol] + Cd2+ [cytosol] -> ADP [cytosol] + Phosphate [cytosol] + H+ [cytosol] + Cd2+ [extracellular] | several | 3.6.3.3, 3.6.3.46, 3.A.3.-.- | 47770__SBML_DOT+SBML_DOT__peg_._1835 | -
rxn05158_c: ATP phosphohydrolase (glycerol-3-phosphate-importing) | H2O [cytosol] + ATP [cytosol] + Glycerol-3-phosphate [extracellular] -> ADP [cytosol] + Phosphate [cytosol] + H+ [cytosol] + Glycerol-3-phosphate [cytosol] | several | 3.6.3.20, 7.6.2.j | 47770__SBML_DOT+SBML_DOT__peg_._1107 or 47770__SBML_DOT+SBML_DOT__peg_._1105 | -
rxn05319_c: H2Ot5 | H2O [cytosol] -> H2O [extracellular] | several | - | - | -
rxn05539_c: oligopeptide-transporting ATPase | H2O [cytosol] + ATP [cytosol] + Cys-Gly [extracellular] -> ADP [cytosol] + Phosphate [cytosol] + H+ [cytosol] + Cys-Gly [cytosol] | several | 3.6.3.23, 3.A.1.5.- | (47770__SBML_DOT+SBML_DOT__peg_._258 or 47770__SBML_DOT+SBML_DOT__peg_._294) or (47770__SBML_DOT+SBML_DOT__peg_._260 or 47770__SBML_DOT+SBML_DOT__peg_._292) or (47770__SBML_DOT+SBML_DOT__peg_._257 or 47770__SBML_DOT+SBML_DOT__peg_._293) or (47770__SBML_DOT+SBML_DOT__peg_._1178 or 47770__SBML_DOT+SBML_DOT__peg_._1214 or 47770__SBML_DOT+SBML_DOT__peg_._1223 or 47770__SBML_DOT+SBML_DOT__peg_._1228 or 47770__SBML_DOT+SBML_DOT__peg_._1306 or 47770__SBML_DOT+SBML_DOT__peg_._1359 or 47770__SBML_DOT+SBML_DOT__peg_._154 or 47770__SBML_DOT+SBML_DOT__peg_._1902 or 47770__SBML_DOT+SBML_DOT__peg_._1903 or 47770__SBML_DOT+SBML_DOT__peg_._1934 or 47770__SBML_DOT+SBML_DOT__peg_._1957 or 47770__SBML_DOT+SBML_DOT__peg_._1958 or 47770__SBML_DOT+SBML_DOT__peg_._565 or 47770__SBML_DOT+SBML_DOT__peg_._569) | -
rxn05466_c: Ammonia transport via diffusion | NH3 [extracellular] <-> NH3 [cytosol] | several | - | 47770__SBML_DOT+SBML_DOT__peg_._1346 | -
rxn10131_c: arginine/ornithine antiporter | L-Arginine [extracellular] + Ornithine [cytosol] <-> L-Arginine [cytosol] + Ornithine [extracellular] | several | - | 47770__SBML_DOT+SBML_DOT__peg_._2190 | -
rxn05535_c: oligopeptide-transporting ATPase | H2O [cytosol] + ATP [cytosol] + Gly-Met [extracellular] -> ADP [cytosol] + Phosphate [cytosol] + H+ [cytosol] + Gly-Met [cytosol] | several | 3.6.3.23, 3.A.1.5.- | (47770__SBML_DOT+SBML_DOT__peg_._258 or 47770__SBML_DOT+SBML_DOT__peg_._294) or (47770__SBML_DOT+SBML_DOT__peg_._260 or 47770__SBML_DOT+SBML_DOT__peg_._292) or (47770__SBML_DOT+SBML_DOT__peg_._257 or 47770__SBML_DOT+SBML_DOT__peg_._293) or (47770__SBML_DOT+SBML_DOT__peg_._1178 or 47770__SBML_DOT+SBML_DOT__peg_._1214 or 47770__SBML_DOT+SBML_DOT__peg_._1223 or 47770__SBML_DOT+SBML_DOT__peg_._1228 or 47770__SBML_DOT+SBML_DOT__peg_._1306 or 47770__SBML_DOT+SBML_DOT__peg_._1359 or 47770__SBML_DOT+SBML_DOT__peg_._154 or 47770__SBML_DOT+SBML_DOT__peg_._1902 or 47770__SBML_DOT+SBML_DOT__peg_._1903 or 47770__SBML_DOT+SBML_DOT__peg_._1934 or 47770__SBML_DOT+SBML_DOT__peg_._1957 or 47770__SBML_DOT+SBML_DOT__peg_._1958 or 47770__SBML_DOT+SBML_DOT__peg_._565 or 47770__SBML_DOT+SBML_DOT__peg_._569) | -
rxn05145_c: phosphate-transporting ATPase | H2O [cytosol] + ATP [cytosol] + Phosphate [extracellular] <-> ADP [cytosol] + 2 Phosphate [cytosol] + H+ [cytosol] | several | 3.6.3.27, 3.A.1.7.-, 7.3.2.1 | (47770__SBML_DOT+SBML_DOT__peg_._331 or 47770__SBML_DOT+SBML_DOT__peg_._332) and (47770__SBML_DOT+SBML_DOT__peg_._368 or 47770__SBML_DOT+SBML_DOT__peg_._494) and 47770__SBML_DOT+SBML_DOT__peg_._369 and 47770__SBML_DOT+SBML_DOT__peg_._370 | -
rxn05219_c: nonpolar-amino-acid-transporting ATPase | H2O [cytosol] + ATP [cytosol] + L-Methionine [extracellular] -> ADP [cytosol] + Phosphate [cytosol] + L-Methionine [cytosol] + H+ [cytosol] | several | 3.6.3.22 | (47770__SBML_DOT+SBML_DOT__peg_._1692 or 47770__SBML_DOT+SBML_DOT__peg_._2257 or 47770__SBML_DOT+SBML_DOT__peg_._729) and 47770__SBML_DOT+SBML_DOT__peg_._731 | -
rxn10113_c: cytochrome oxidase bo3 (ubiquinol-8: 2.5 protons) | 0.5 O2 [cytosol] + 2.5 H+ [cytosol] + Ubiquinol-8 [cytosol] -> H2O [cytosol] + 2.5 H+ [extracellular] + Ubiquinone-8 [cytosol] | several | - | 47770__SBML_DOT+SBML_DOT__peg_._831 and 47770__SBML_DOT+SBML_DOT__peg_._832 | -
rxn05150_c: zinc transport via ABC system | H2O [cytosol] + ATP [cytosol] + Zn2+ [extracellular] -> ADP [cytosol] + Phosphate [cytosol] + Zn2+ [cytosol] + H+ [cytosol] | several | 3.A.1.15.-, 7.2.2.s | 47770__SBML_DOT+SBML_DOT__peg_._900 | -
rxn05533_c: oligopeptide-transporting ATPase | H2O [cytosol] + ATP [cytosol] + ala-L-asp-L [extracellular] -> ADP [cytosol] + Phosphate [cytosol] + H+ [cytosol] + ala-L-asp-L [cytosol] | several | 3.6.3.23, 3.A.1.5.- | (47770__SBML_DOT+SBML_DOT__peg_._258 or 47770__SBML_DOT+SBML_DOT__peg_._294) or (47770__SBML_DOT+SBML_DOT__peg_._260 or 47770__SBML_DOT+SBML_DOT__peg_._292) or (47770__SBML_DOT+SBML_DOT__peg_._257 or 47770__SBML_DOT+SBML_DOT__peg_._293) or (47770__SBML_DOT+SBML_DOT__peg_._1178 or 47770__SBML_DOT+SBML_DOT__peg_._1214 or 47770__SBML_DOT+SBML_DOT__peg_._1223 or 47770__SBML_DOT+SBML_DOT__peg_._1228 or 47770__SBML_DOT+SBML_DOT__peg_._1306 or 47770__SBML_DOT+SBML_DOT__peg_._1359 or 47770__SBML_DOT+SBML_DOT__peg_._154 or 47770__SBML_DOT+SBML_DOT__peg_._1902 or 47770__SBML_DOT+SBML_DOT__peg_._1903 or 47770__SBML_DOT+SBML_DOT__peg_._1934 or 47770__SBML_DOT+SBML_DOT__peg_._1957 or 47770__SBML_DOT+SBML_DOT__peg_._1958 or 47770__SBML_DOT+SBML_DOT__peg_._565 or 47770__SBML_DOT+SBML_DOT__peg_._569) | -
rxn12850_c: Gly-Phe ABC transporters | H2O [cytosol] + ATP [cytosol] + Gly-Phe [extracellular] -> ADP [cytosol] + Phosphate [cytosol] + H+ [cytosol] + Gly-Phe [cytosol] | several | 3.A.1.5.- | (47770__SBML_DOT+SBML_DOT__peg_._258 or 47770__SBML_DOT+SBML_DOT__peg_._294) or (47770__SBML_DOT+SBML_DOT__peg_._260 or 47770__SBML_DOT+SBML_DOT__peg_._292) or (47770__SBML_DOT+SBML_DOT__peg_._257 or 47770__SBML_DOT+SBML_DOT__peg_._293) or (47770__SBML_DOT+SBML_DOT__peg_._1178 or 47770__SBML_DOT+SBML_DOT__peg_._1214 or 47770__SBML_DOT+SBML_DOT__peg_._1223 or 47770__SBML_DOT+SBML_DOT__peg_._1228 or 47770__SBML_DOT+SBML_DOT__peg_._1306 or 47770__SBML_DOT+SBML_DOT__peg_._1359 or 47770__SBML_DOT+SBML_DOT__peg_._154 or 47770__SBML_DOT+SBML_DOT__peg_._1902 or 47770__SBML_DOT+SBML_DOT__peg_._1903 or 47770__SBML_DOT+SBML_DOT__peg_._1934 or 47770__SBML_DOT+SBML_DOT__peg_._1957 or 47770__SBML_DOT+SBML_DOT__peg_._1958 or 47770__SBML_DOT+SBML_DOT__peg_._565 or 47770__SBML_DOT+SBML_DOT__peg_._569) | -
rxn05649_c: D-serine transport via proton symport | H+ [extracellular] + D-Serine [extracellular] <-> H+ [cytosol] + D-Serine [cytosol] | several | 2.A.3.1.- | 47770__SBML_DOT+SBML_DOT__peg_._204 or 47770__SBML_DOT+SBML_DOT__peg_._2137 | -
rxn10136_c: 4-aminobutyrate/glutamate antiport | L-Glutamate [extracellular] + GABA [cytosol] <-> L-Glutamate [cytosol] + GABA [extracellular] | several | - | 47770__SBML_DOT+SBML_DOT__peg_._345 | -
rxn05307_c: SERt2 | L-Serine [extracellular] + H+ [extracellular] <-> L-Serine [cytosol] + H+ [cytosol] | several | 2.A.42.-.- | 47770__SBML_DOT+SBML_DOT__peg_._204 or 47770__SBML_DOT+SBML_DOT__peg_._2137 | -
rxn05183_c: D-methionine transport via ABC system | H2O [cytosol] + ATP [cytosol] + D-Methionine [extracellular] -> ADP [cytosol] + Phosphate [cytosol] + H+ [cytosol] + D-Methionine [cytosol] | several | 7.4.2.j | (47770__SBML_DOT+SBML_DOT__peg_._1692 or 47770__SBML_DOT+SBML_DOT__peg_._2257 or 47770__SBML_DOT+SBML_DOT__peg_._729) and 47770__SBML_DOT+SBML_DOT__peg_._731 | -
rxn12848_c: Gly-Cys ABC transporters | H2O [cytosol] + ATP [cytosol] + Gly-Cys [extracellular] -> ADP [cytosol] + Phosphate [cytosol] + H+ [cytosol] + Gly-Cys [cytosol] | several | 3.A.1.5.- | (47770__SBML_DOT+SBML_DOT__peg_._258 or 47770__SBML_DOT+SBML_DOT__peg_._294) or (47770__SBML_DOT+SBML_DOT__peg_._260 or 47770__SBML_DOT+SBML_DOT__peg_._292) or (47770__SBML_DOT+SBML_DOT__peg_._257 or 47770__SBML_DOT+SBML_DOT__peg_._293) or (47770__SBML_DOT+SBML_DOT__peg_._1178 or 47770__SBML_DOT+SBML_DOT__peg_._1214 or 47770__SBML_DOT+SBML_DOT__peg_._1223 or 47770__SBML_DOT+SBML_DOT__peg_._1228 or 47770__SBML_DOT+SBML_DOT__peg_._1306 or 47770__SBML_DOT+SBML_DOT__peg_._1359 or 47770__SBML_DOT+SBML_DOT__peg_._154 or 47770__SBML_DOT+SBML_DOT__peg_._1902 or 47770__SBML_DOT+SBML_DOT__peg_._1903 or 47770__SBML_DOT+SBML_DOT__peg_._1934 or 47770__SBML_DOT+SBML_DOT__peg_._1957 or 47770__SBML_DOT+SBML_DOT__peg_._1958 or 47770__SBML_DOT+SBML_DOT__peg_._565 or 47770__SBML_DOT+SBML_DOT__peg_._569) | -
rxn05202_c: Xanthine ion-coupled transport | H+ [extracellular] + XAN [extracellular] <-> H+ [cytosol] + XAN [cytosol] | several | 2.A.40.-.- | 47770__SBML_DOT+SBML_DOT__peg_._1173 | -
rxn05547_c: oligopeptide-transporting ATPase | H2O [cytosol] + ATP [cytosol] + Gly-Gln [extracellular] -> ADP [cytosol] + Phosphate [cytosol] + H+ [cytosol] + Gly-Gln [cytosol] | several | 3.6.3.23, 3.A.1.5.- | (47770__SBML_DOT+SBML_DOT__peg_._258 or 47770__SBML_DOT+SBML_DOT__peg_._294) or (47770__SBML_DOT+SBML_DOT__peg_._260 or 47770__SBML_DOT+SBML_DOT__peg_._292) or (47770__SBML_DOT+SBML_DOT__peg_._257 or 47770__SBML_DOT+SBML_DOT__peg_._293) or (47770__SBML_DOT+SBML_DOT__peg_._1178 or 47770__SBML_DOT+SBML_DOT__peg_._1214 or 47770__SBML_DOT+SBML_DOT__peg_._1223 or 47770__SBML_DOT+SBML_DOT__peg_._1228 or 47770__SBML_DOT+SBML_DOT__peg_._1306 or 47770__SBML_DOT+SBML_DOT__peg_._1359 or 47770__SBML_DOT+SBML_DOT__peg_._154 or 47770__SBML_DOT+SBML_DOT__peg_._1902 or 47770__SBML_DOT+SBML_DOT__peg_._1903 or 47770__SBML_DOT+SBML_DOT__peg_._1934 or 47770__SBML_DOT+SBML_DOT__peg_._1957 or 47770__SBML_DOT+SBML_DOT__peg_._1958 or 47770__SBML_DOT+SBML_DOT__peg_._565 or 47770__SBML_DOT+SBML_DOT__peg_._569) | -
rxn05645_c: riboflavin transport in via proton symport | H+ [extracellular] + Riboflavin [extracellular] <-> H+ [cytosol] + Riboflavin [cytosol] | several | - | 47770__SBML_DOT+SBML_DOT__peg_._637 | -
rxn05608_c: ATP phosphohydrolase (disaccharide-importing) | H2O [cytosol] + ATP [cytosol] + Amylotriose [extracellular] -> ADP [cytosol] + Phosphate [cytosol] + H+ [cytosol] + Amylotriose [cytosol] | several | 3.6.3.18 | 47770__SBML_DOT+SBML_DOT__peg_._2221 | -
rxn05494_c: D-alanine transport via proton symport | H+ [extracellular] + D-Alanine [extracellular] <-> H+ [cytosol] + D-Alanine [cytosol] | several | 2.A.3.1.- | (47770__SBML_DOT+SBML_DOT__peg_._204 or 47770__SBML_DOT+SBML_DOT__peg_._2137) or (47770__SBML_DOT+SBML_DOT__peg_._204 or 47770__SBML_DOT+SBML_DOT__peg_._2137) | -
rxn05207_c: Na+/malate symporter | L-Malate [extracellular] + Na+ [extracellular] <-> L-Malate [cytosol] + Na+ [cytosol] | several | - | 47770__SBML_DOT+SBML_DOT__peg_._668 | -
rxn05605_c: Maltose permease MAL31 | H+ [extracellular] + L-Malate [extracellular] <-> H+ [cytosol] + L-Malate [cytosol] | several | 2.A.56.-.- | 47770__SBML_DOT+SBML_DOT__peg_._668 | -
rxn05170_c: Maltose-ABC transport | H2O [cytosol] + ATP [cytosol] + Maltose [extracellular] -> ADP [cytosol] + Phosphate [cytosol] + H+ [cytosol] + Maltose [cytosol] | several | 3.6.3.18, 3.6.3.19, 3.A.1.1.- | 47770__SBML_DOT+SBML_DOT__peg_._2221 | -
rxn12851_c: Gly-Try ABC transporters | H2O [cytosol] + ATP [cytosol] + Gly-Tyr [extracellular] -> ADP [cytosol] + Phosphate [cytosol] + H+ [cytosol] + Gly-Tyr [cytosol] | several | 3.A.1.5.- | (47770__SBML_DOT+SBML_DOT__peg_._258 or 47770__SBML_DOT+SBML_DOT__peg_._294) or (47770__SBML_DOT+SBML_DOT__peg_._260 or 47770__SBML_DOT+SBML_DOT__peg_._292) or (47770__SBML_DOT+SBML_DOT__peg_._257 or 47770__SBML_DOT+SBML_DOT__peg_._293) or (47770__SBML_DOT+SBML_DOT__peg_._1178 or 47770__SBML_DOT+SBML_DOT__peg_._1214 or 47770__SBML_DOT+SBML_DOT__peg_._1223 or 47770__SBML_DOT+SBML_DOT__peg_._1228 or 47770__SBML_DOT+SBML_DOT__peg_._1306 or 47770__SBML_DOT+SBML_DOT__peg_._1359 or 47770__SBML_DOT+SBML_DOT__peg_._154 or 47770__SBML_DOT+SBML_DOT__peg_._1902 or 47770__SBML_DOT+SBML_DOT__peg_._1903 or 47770__SBML_DOT+SBML_DOT__peg_._1934 or 47770__SBML_DOT+SBML_DOT__peg_._1957 or 47770__SBML_DOT+SBML_DOT__peg_._1958 or 47770__SBML_DOT+SBML_DOT__peg_._565 or 47770__SBML_DOT+SBML_DOT__peg_._569) | -
rxn05195_c: ATP phosphohydrolase (ferric-ion-transporting) | H2O [cytosol] + ATP [cytosol] + fe3 [extracellular] -> ADP [cytosol] + Phosphate [cytosol] + H+ [cytosol] + fe3 [cytosol] | several | 3.6.3.30, 7.2.2.e | - | -
rxn05209_c: Proton sodium antiport | H+ [cytosol] + Na+ [extracellular] <-> H+ [extracellular] + Na+ [cytosol] | several | - | 47770__SBML_DOT+SBML_DOT__peg_._486 or 47770__SBML_DOT+SBML_DOT__peg_._486 | -
rxn05618_c: manganese transport in via proton symport | Mn2+ [extracellular] + H+ [extracellular] -> Mn2+ [cytosol] + H+ [cytosol] | several | 2.A.55.-.- | 47770__SBML_DOT+SBML_DOT__peg_._319 | -
rxn10474_c: cobalt transport in/out via permease (no H+) | Co2+ [cytosol] <-> Co2+ [extracellular] | several | - | 47770__SBML_DOT+SBML_DOT__peg_._1102 | -
rxn05613_c: L-methionine S-oxide transport via ABC system | H2O [cytosol] + ATP [cytosol] + L-Methionine S-oxide [extracellular] -> ADP [cytosol] + Phosphate [cytosol] + H+ [cytosol] + L-Methionine S-oxide [cytosol] | several | - | (47770__SBML_DOT+SBML_DOT__peg_._1692 or 47770__SBML_DOT+SBML_DOT__peg_._2257 or 47770__SBML_DOT+SBML_DOT__peg_._729) and 47770__SBML_DOT+SBML_DOT__peg_._731 | -
rxn05493_c: Transport of a-ketoglutarate, extracellular | 2-Oxoglutarate [extracellular] + H+ [extracellular] <-> 2-Oxoglutarate [cytosol] + H+ [cytosol] | several | 2.A.1.6.- | 47770__SBML_DOT+SBML_DOT__peg_._668 | -
rxn10343_c: Mercury (Hg+2) ABC transporter | H2O [cytosol] + ATP [cytosol] + Hg2+ [cytosol] -> ADP [cytosol] + Phosphate [cytosol] + H+ [cytosol] + Hg2+ [extracellular] | several | - | 47770__SBML_DOT+SBML_DOT__peg_._1835 | -
rxn05544_c: oligopeptide-transporting ATPase | H2O [cytosol] + ATP [cytosol] + Ala-Leu [extracellular] -> ADP [cytosol] + Phosphate [cytosol] + H+ [cytosol] + Ala-Leu [cytosol] | several | 3.6.3.23, 3.A.1.5.- | (47770__SBML_DOT+SBML_DOT__peg_._258 or 47770__SBML_DOT+SBML_DOT__peg_._294) or (47770__SBML_DOT+SBML_DOT__peg_._260 or 47770__SBML_DOT+SBML_DOT__peg_._292) or (47770__SBML_DOT+SBML_DOT__peg_._257 or 47770__SBML_DOT+SBML_DOT__peg_._293) or (47770__SBML_DOT+SBML_DOT__peg_._1178 or 47770__SBML_DOT+SBML_DOT__peg_._1214 or 47770__SBML_DOT+SBML_DOT__peg_._1223 or 47770__SBML_DOT+SBML_DOT__peg_._1228 or 47770__SBML_DOT+SBML_DOT__peg_._1306 or 47770__SBML_DOT+SBML_DOT__peg_._1359 or 47770__SBML_DOT+SBML_DOT__peg_._154 or 47770__SBML_DOT+SBML_DOT__peg_._1902 or 47770__SBML_DOT+SBML_DOT__peg_._1903 or 47770__SBML_DOT+SBML_DOT__peg_._1934 or 47770__SBML_DOT+SBML_DOT__peg_._1957 or 47770__SBML_DOT+SBML_DOT__peg_._1958 or 47770__SBML_DOT+SBML_DOT__peg_._565 or 47770__SBML_DOT+SBML_DOT__peg_._569) | -
rxn05537_c: oligopeptide-transporting ATPase | H2O [cytosol] + ATP [cytosol] + gly-asp-L [extracellular] -> ADP [cytosol] + Phosphate [cytosol] + H+ [cytosol] + gly-asp-L [cytosol] | several | 3.6.3.23 | (47770__SBML_DOT+SBML_DOT__peg_._258 or 47770__SBML_DOT+SBML_DOT__peg_._294) or (47770__SBML_DOT+SBML_DOT__peg_._260 or 47770__SBML_DOT+SBML_DOT__peg_._292) or (47770__SBML_DOT+SBML_DOT__peg_._257 or 47770__SBML_DOT+SBML_DOT__peg_._293) or (47770__SBML_DOT+SBML_DOT__peg_._1178 or 47770__SBML_DOT+SBML_DOT__peg_._1214 or 47770__SBML_DOT+SBML_DOT__peg_._1223 or 47770__SBML_DOT+SBML_DOT__peg_._1228 or 47770__SBML_DOT+SBML_DOT__peg_._1306 or 47770__SBML_DOT+SBML_DOT__peg_._1359 or 47770__SBML_DOT+SBML_DOT__peg_._154 or 47770__SBML_DOT+SBML_DOT__peg_._1902 or 47770__SBML_DOT+SBML_DOT__peg_._1903 or 47770__SBML_DOT+SBML_DOT__peg_._1934 or 47770__SBML_DOT+SBML_DOT__peg_._1957 or 47770__SBML_DOT+SBML_DOT__peg_._1958 or 47770__SBML_DOT+SBML_DOT__peg_._565 or 47770__SBML_DOT+SBML_DOT__peg_._569) | -
rxn10806_c: cytochrome oxidase bd (menaquinol-8: 2 protons) | 0.5 O2 [cytosol] + 2 H+ [cytosol] + Menaquinol 8 [cytosol] -> H2O [cytosol] + 2 H+ [extracellular] + Menaquinone 8 [cytosol] | several | - | 47770__SBML_DOT+SBML_DOT__peg_._832 or 47770__SBML_DOT+SBML_DOT__peg_._831 | -
rxn05201_c: Hypoxanthine ion-coupled transport | H+ [extracellular] + HYXN [extracellular] <-> H+ [cytosol] + HYXN [cytosol] | several | - | 47770__SBML_DOT+SBML_DOT__peg_._1419 or 47770__SBML_DOT+SBML_DOT__peg_._1483 | -
rxn05538_c: Dipeptide transport via ABC system (gly-pro-L) | H2O [cytosol] + ATP [cytosol] + gly-pro-L [extracellular] -> ADP [cytosol] + Phosphate [cytosol] + H+ [cytosol] + gly-pro-L [cytosol] | several | 3.A.1.5.- | (47770__SBML_DOT+SBML_DOT__peg_._258 or 47770__SBML_DOT+SBML_DOT__peg_._294) or (47770__SBML_DOT+SBML_DOT__peg_._260 or 47770__SBML_DOT+SBML_DOT__peg_._292) or (47770__SBML_DOT+SBML_DOT__peg_._257 or 47770__SBML_DOT+SBML_DOT__peg_._293) or (47770__SBML_DOT+SBML_DOT__peg_._1178 or 47770__SBML_DOT+SBML_DOT__peg_._1214 or 47770__SBML_DOT+SBML_DOT__peg_._1223 or 47770__SBML_DOT+SBML_DOT__peg_._1228 or 47770__SBML_DOT+SBML_DOT__peg_._1306 or 47770__SBML_DOT+SBML_DOT__peg_._1359 or 47770__SBML_DOT+SBML_DOT__peg_._154 or 47770__SBML_DOT+SBML_DOT__peg_._1902 or 47770__SBML_DOT+SBML_DOT__peg_._1903 or 47770__SBML_DOT+SBML_DOT__peg_._1934 or 47770__SBML_DOT+SBML_DOT__peg_._1957 or 47770__SBML_DOT+SBML_DOT__peg_._1958 or 47770__SBML_DOT+SBML_DOT__peg_._565 or 47770__SBML_DOT+SBML_DOT__peg_._569) | -
rxn10174_c: maltohexaose transport via ABC system | H2O [cytosol] + ATP [cytosol] + Maltohexaose [extracellular] -> ADP [cytosol] + Phosphate [cytosol] + H+ [cytosol] + Maltohexaose [cytosol] | several | - | 47770__SBML_DOT+SBML_DOT__peg_._2221 | -
rxn12849_c: Gly-Leu ABC transporters | H2O [cytosol] + ATP [cytosol] + Gly-Leu [extracellular] -> ADP [cytosol] + Phosphate [cytosol] + H+ [cytosol] + Gly-Leu [cytosol] | several | 3.A.1.5.- | (47770__SBML_DOT+SBML_DOT__peg_._258 or 47770__SBML_DOT+SBML_DOT__peg_._294) or (47770__SBML_DOT+SBML_DOT__peg_._260 or 47770__SBML_DOT+SBML_DOT__peg_._292) or (47770__SBML_DOT+SBML_DOT__peg_._257 or 47770__SBML_DOT+SBML_DOT__peg_._293) or (47770__SBML_DOT+SBML_DOT__peg_._1178 or 47770__SBML_DOT+SBML_DOT__peg_._1214 or 47770__SBML_DOT+SBML_DOT__peg_._1223 or 47770__SBML_DOT+SBML_DOT__peg_._1228 or 47770__SBML_DOT+SBML_DOT__peg_._1306 or 47770__SBML_DOT+SBML_DOT__peg_._1359 or 47770__SBML_DOT+SBML_DOT__peg_._154 or 47770__SBML_DOT+SBML_DOT__peg_._1902 or 47770__SBML_DOT+SBML_DOT__peg_._1903 or 47770__SBML_DOT+SBML_DOT__peg_._1934 or 47770__SBML_DOT+SBML_DOT__peg_._1957 or 47770__SBML_DOT+SBML_DOT__peg_._1958 or 47770__SBML_DOT+SBML_DOT__peg_._565 or 47770__SBML_DOT+SBML_DOT__peg_._569) | -
rxn05468_c: O2 transport via diffusion | O2 [extracellular] <-> O2 [cytosol] | several | - | - | -
rxn05534_c: Dipeptide transport via ABC system (gly-glu) | H2O [cytosol] + ATP [cytosol] + gly-glu-L [extracellular] -> ADP [cytosol] + Phosphate [cytosol] + H+ [cytosol] + gly-glu-L [cytosol] | several | - | (47770__SBML_DOT+SBML_DOT__peg_._258 or 47770__SBML_DOT+SBML_DOT__peg_._294) or (47770__SBML_DOT+SBML_DOT__peg_._260 or 47770__SBML_DOT+SBML_DOT__peg_._292) or (47770__SBML_DOT+SBML_DOT__peg_._257 or 47770__SBML_DOT+SBML_DOT__peg_._293) or (47770__SBML_DOT+SBML_DOT__peg_._1178 or 47770__SBML_DOT+SBML_DOT__peg_._1214 or 47770__SBML_DOT+SBML_DOT__peg_._1223 or 47770__SBML_DOT+SBML_DOT__peg_._1228 or 47770__SBML_DOT+SBML_DOT__peg_._1306 or 47770__SBML_DOT+SBML_DOT__peg_._1359 or 47770__SBML_DOT+SBML_DOT__peg_._154 or 47770__SBML_DOT+SBML_DOT__peg_._1902 or 47770__SBML_DOT+SBML_DOT__peg_._1903 or 47770__SBML_DOT+SBML_DOT__peg_._1934 or 47770__SBML_DOT+SBML_DOT__peg_._1957 or 47770__SBML_DOT+SBML_DOT__peg_._1958 or 47770__SBML_DOT+SBML_DOT__peg_._565 or 47770__SBML_DOT+SBML_DOT__peg_._569) | -
rxn05540_c: oligopeptide-transporting ATPase | H2O [cytosol] + ATP [cytosol] + Ala-Gln [extracellular] -> ADP [cytosol] + Phosphate [cytosol] + H+ [cytosol] + Ala-Gln [cytosol] | several | 3.6.3.23, 3.A.1.5.- | (47770__SBML_DOT+SBML_DOT__peg_._258 or 47770__SBML_DOT+SBML_DOT__peg_._294) or (47770__SBML_DOT+SBML_DOT__peg_._260 or 47770__SBML_DOT+SBML_DOT__peg_._292) or (47770__SBML_DOT+SBML_DOT__peg_._257 or 47770__SBML_DOT+SBML_DOT__peg_._293) or (47770__SBML_DOT+SBML_DOT__peg_._1178 or 47770__SBML_DOT+SBML_DOT__peg_._1214 or 47770__SBML_DOT+SBML_DOT__peg_._1223 or 47770__SBML_DOT+SBML_DOT__peg_._1228 or 47770__SBML_DOT+SBML_DOT__peg_._1306 or 47770__SBML_DOT+SBML_DOT__peg_._1359 or 47770__SBML_DOT+SBML_DOT__peg_._154 or 47770__SBML_DOT+SBML_DOT__peg_._1902 or 47770__SBML_DOT+SBML_DOT__peg_._1903 or 47770__SBML_DOT+SBML_DOT__peg_._1934 or 47770__SBML_DOT+SBML_DOT__peg_._1957 or 47770__SBML_DOT+SBML_DOT__peg_._1958 or 47770__SBML_DOT+SBML_DOT__peg_._565 or 47770__SBML_DOT+SBML_DOT__peg_._569) | -
rxn05197_c: Uracil permease | H+ [extracellular] + Uracil [extracellular] <-> H+ [cytosol] + Uracil [cytosol] | several | 2.A.40.-.- | 47770__SBML_DOT+SBML_DOT__peg_._613 | -
rxn05155_c: ATP phosphohydrolase (polar-amino-acid-importing) | H2O [cytosol] + ATP [cytosol] + L-Glutamine [extracellular] -> ADP [cytosol] + Phosphate [cytosol] + L-Glutamine [cytosol] + H+ [cytosol] | several | 3.6.3.21, 7.4.2.1 | 47770__SBML_DOT+SBML_DOT__peg_._54 | -
rxn05536_c: Dipeptide transport via ABC system (met-ala) | H2O [cytosol] + ATP [cytosol] + met-L-ala-L [extracellular] -> ADP [cytosol] + Phosphate [cytosol] + H+ [cytosol] + met-L-ala-L [cytosol] | several | 3.A.1.5.- | (47770__SBML_DOT+SBML_DOT__peg_._258 or 47770__SBML_DOT+SBML_DOT__peg_._294) or (47770__SBML_DOT+SBML_DOT__peg_._260 or 47770__SBML_DOT+SBML_DOT__peg_._292) or (47770__SBML_DOT+SBML_DOT__peg_._257 or 47770__SBML_DOT+SBML_DOT__peg_._293) or (47770__SBML_DOT+SBML_DOT__peg_._1178 or 47770__SBML_DOT+SBML_DOT__peg_._1214 or 47770__SBML_DOT+SBML_DOT__peg_._1223 or 47770__SBML_DOT+SBML_DOT__peg_._1228 or 47770__SBML_DOT+SBML_DOT__peg_._1306 or 47770__SBML_DOT+SBML_DOT__peg_._1359 or 47770__SBML_DOT+SBML_DOT__peg_._154 or 47770__SBML_DOT+SBML_DOT__peg_._1902 or 47770__SBML_DOT+SBML_DOT__peg_._1903 or 47770__SBML_DOT+SBML_DOT__peg_._1934 or 47770__SBML_DOT+SBML_DOT__peg_._1957 or 47770__SBML_DOT+SBML_DOT__peg_._1958 or 47770__SBML_DOT+SBML_DOT__peg_._565 or 47770__SBML_DOT+SBML_DOT__peg_._569) | -
rxn05546_c: Dipeptide transport via ABC system (gly-asn) | H2O [cytosol] + ATP [cytosol] + gly-asn-L [extracellular] -> ADP [cytosol] + Phosphate [cytosol] + H+ [cytosol] + gly-asn-L [cytosol] | several | 3.A.1.5.- | (47770__SBML_DOT+SBML_DOT__peg_._258 or 47770__SBML_DOT+SBML_DOT__peg_._294) or (47770__SBML_DOT+SBML_DOT__peg_._260 or 47770__SBML_DOT+SBML_DOT__peg_._292) or (47770__SBML_DOT+SBML_DOT__peg_._257 or 47770__SBML_DOT+SBML_DOT__peg_._293) or (47770__SBML_DOT+SBML_DOT__peg_._1178 or 47770__SBML_DOT+SBML_DOT__peg_._1214 or 47770__SBML_DOT+SBML_DOT__peg_._1223 or 47770__SBML_DOT+SBML_DOT__peg_._1228 or 47770__SBML_DOT+SBML_DOT__peg_._1306 or 47770__SBML_DOT+SBML_DOT__peg_._1359 or 47770__SBML_DOT+SBML_DOT__peg_._154 or 47770__SBML_DOT+SBML_DOT__peg_._1902 or 47770__SBML_DOT+SBML_DOT__peg_._1903 or 47770__SBML_DOT+SBML_DOT__peg_._1934 or 47770__SBML_DOT+SBML_DOT__peg_._1957 or 47770__SBML_DOT+SBML_DOT__peg_._1958 or 47770__SBML_DOT+SBML_DOT__peg_._565 or 47770__SBML_DOT+SBML_DOT__peg_._569) | -
rxn05206_c: Potassium uptake | K+ [extracellular] <-> K+ [cytosol] | several | 1.A.1.-.- | 47770__SBML_DOT+SBML_DOT__peg_._2046 | -
rxn05543_c: oligopeptide-transporting ATPase | H2O [cytosol] + ATP [cytosol] + Ala-His [extracellular] -> ADP [cytosol] + Phosphate [cytosol] + H+ [cytosol] + Ala-His [cytosol] | several | 3.6.3.23, 3.A.1.5.- | (47770__SBML_DOT+SBML_DOT__peg_._258 or 47770__SBML_DOT+SBML_DOT__peg_._294) or (47770__SBML_DOT+SBML_DOT__peg_._260 or 47770__SBML_DOT+SBML_DOT__peg_._292) or (47770__SBML_DOT+SBML_DOT__peg_._257 or 47770__SBML_DOT+SBML_DOT__peg_._293) or (47770__SBML_DOT+SBML_DOT__peg_._1178 or 47770__SBML_DOT+SBML_DOT__peg_._1214 or 47770__SBML_DOT+SBML_DOT__peg_._1223 or 47770__SBML_DOT+SBML_DOT__peg_._1228 or 47770__SBML_DOT+SBML_DOT__peg_._1306 or 47770__SBML_DOT+SBML_DOT__peg_._1359 or 47770__SBML_DOT+SBML_DOT__peg_._154 or 47770__SBML_DOT+SBML_DOT__peg_._1902 or 47770__SBML_DOT+SBML_DOT__peg_._1903 or 47770__SBML_DOT+SBML_DOT__peg_._1934 or 47770__SBML_DOT+SBML_DOT__peg_._1957 or 47770__SBML_DOT+SBML_DOT__peg_._1958 or 47770__SBML_DOT+SBML_DOT__peg_._565 or 47770__SBML_DOT+SBML_DOT__peg_._569) | -
rxn05177_c: thiamine transport via ABC system | H2O [cytosol] + ATP [cytosol] + Thiamin [extracellular] -> ADP [cytosol] + Phosphate [cytosol] + H+ [cytosol] + Thiamin [cytosol] | several | 7.6.2.p | 47770__SBML_DOT+SBML_DOT__peg_._1403 and 47770__SBML_DOT+SBML_DOT__peg_._1530 | -
rxn05467_c: CO2 transporter via diffusion | CO2 [extracellular] <-> CO2 [cytosol] | several | - | - | -
rxn05663_c: L-tryptophan transport in via proton symport | L-Tryptophan [extracellular] + H+ [extracellular] -> L-Tryptophan [cytosol] + H+ [cytosol] | several | 2.A.3.1.- | - | -
rxn10145_c: M-diaminopimelic acid ABC transport | H2O [cytosol] + ATP [cytosol] + meso-2,6-Diaminopimelate [extracellular] -> ADP [cytosol] + Phosphate [cytosol] + H+ [cytosol] + meso-2,6-Diaminopimelate [cytosol] | several | 7.4.2.- | - | -
rxn13360_c: NADP transporter | NADP [extracellular] -> NADP [cytosol] | several | - | - | -
rxn10473_c: chlorideion transport out via diffusion | Cl- [extracellular] -> Cl- [cytosol] | several | - | - | -
rxn05204_c: Guanosine ion-coupled transport | H+ [extracellular] + Guanosine [extracellular] -> H+ [cytosol] + Guanosine [cytosol] | several | - | - | -
rxn09674_c: L-lysine reversible transport via proton symport | L-Lysine [extracellular] + H+ [extracellular] -> L-Lysine [cytosol] + H+ [cytosol] | several | - | - | -
rxn05669_c: L-valine transport in via proton symport | H+ [extracellular] + L-Valine [extracellular] -> H+ [cytosol] + L-Valine [cytosol] | several | - | - | -
rxn05651_c: sulfate transport in via proton symport | Sulfate [extracellular] + H+ [extracellular] -> Sulfate [cytosol] + H+ [cytosol] | several | 2.A.53.-.- | - | -
rxn05154_c: ATP phosphohydrolase (polar-amino-acid-importing) | H2O [cytosol] + ATP [cytosol] + L-Arginine [extracellular] -> ADP [cytosol] + Phosphate [cytosol] + L-Arginine [cytosol] + H+ [cytosol] | several | 3.6.3.21, 3.A.1.3.- | - | -
rxn05514_c: calcium transport in/out via proton antiporter | Ca2+ [extracellular] + H+ [cytosol] -> Ca2+ [cytosol] + H+ [extracellular] | several | 2.A.19.-.- | - | -
rxn05148_c: Heme transport via ABC system | H2O [cytosol] + ATP [cytosol] + Heme [extracellular] -> ADP [cytosol] + Phosphate [cytosol] + Heme [cytosol] + H+ [cytosol] | several | - | - | -
rxn05687_c: Transport of putrescine, extracellular | H+ [extracellular] + Putrescine [extracellular] -> H+ [cytosol] + Putrescine [cytosol] | several | - | - | -
rxn10161_c: Octadecanoate transport via proton symport | H+ [extracellular] + ocdca [extracellular] -> H+ [cytosol] + ocdca [cytosol] | several | - | - | -
rxn10832_c: CoA transporter | CoA [extracellular] -> CoA [cytosol] | several | - | - | -
rxn12664_c: Menaquinone transport | Menaquinone 7 [extracellular] -> Menaquinone 7 [cytosol] | several | - | - | -
rxn13781_c: Dephospho-CoA transporter | 2 H+ [extracellular] + Dephospho-CoA [extracellular] -> 2 H+ [cytosol] + Dephospho-CoA [cytosol] | several | - | - | -
rxn05255_c: folate transport via proton simport | H+ [extracellular] + Folate [extracellular] -> H+ [cytosol] + Folate [cytosol] | several | - | - | -
rxn05175_c: spermidine transport via ABC system | H2O [cytosol] + ATP [cytosol] + Spermidine [extracellular] -> ADP [cytosol] + Phosphate [cytosol] + H+ [cytosol] + Spermidine [cytosol] | several | 3.6.3.31 | - | -
rxn10449_c: Cobinamide transport via ABC system | H2O [cytosol] + ATP [cytosol] + Cobinamide [extracellular] -> ADP [cytosol] + Phosphate [cytosol] + H+ [cytosol] + Cobinamide [cytosol] | several | 7.6.2.g | - | -
rxn05244_c: Branched chain amino acid:H+ symporter (Isoleucine) | H+ [extracellular] + L-Isoleucine [extracellular] -> H+ [cytosol] + L-Isoleucine [cytosol] | several | - | - | -
rxn10481_c: Copper transport via ABC system | H2O [cytosol] + ATP [cytosol] + Cu2+ [extracellular] -> ADP [cytosol] + Phosphate [cytosol] + Cu2+ [cytosol] + H+ [cytosol] | several | - | 47770__SBML_DOT+SBML_DOT__peg_._1835 | -
rxn05528_c: Copper-transporting ATPase | H2O [cytosol] + ATP [cytosol] + Cu2+ [cytosol] -> ADP [cytosol] + Phosphate [cytosol] + Cu2+ [extracellular] + H+ [cytosol] | several | 3.6.3.-, 3.6.3.4, 3.A.3.-.- | 47770__SBML_DOT+SBML_DOT__peg_._1835 | -
rxn10571_c: Mg2+-importing ATPase | H2O [cytosol] + ATP [cytosol] + Mg [extracellular] -> ADP [cytosol] + Phosphate [cytosol] + H+ [cytosol] + Mg [cytosol] | several | 3.6.3.2, 7.2.2.m | - | -
rxn05616_c: magnesium transport in/out via permease (no H+) | Mg [cytosol] <-> Mg [extracellular] | several | 1.A.35.-.- | 47770__SBML_DOT+SBML_DOT__peg_._1102 | -